Cofactor and Prosthetic Group Metabolism in an organism or community that the file does not name
Subsystem of SRR9220565.asm1 (Gibbons-Lab/2021_microbiome_course_data), a genome-scale metabolic model of an organism or community that the file does not name. It holds 22 reactions and 28 genes.
The model file names no subsystems; reactions are grouped by the subsystem or pathway that their identifiers have in BiGG, VMH, KEGG or MetaCyc, so a group may be only a fragment of its pathway.

1. Alkaline phosphatase (Dihydroneopterin)
   2-Amino-4-hydroxy-6-(erythro-1,2,3-trihydroxypropyl)dihydropteridine triphosphate + 3 H2O -> Dihydroneopterin + 2 H+ + 3 Phosphate  (cytosol)
   Genes: k141_45_11

2. GTP cyclohydrolase II
   GTP + 3 H2O -> 2 5 Diamino 6 hydroxy 4 5 phosphoribosylamino pyrimidine + Formate + 2 H+ + Diphosphate  (cytosol)
   Genes: k141_91_25

3. ATP:GTP 3'-diphosphotransferase, EC 2.7.6.5
   ATP + GTP -> AMP + Guanosine 3'-diphosphate 5'-triphosphate + H+  (cytosol)
   Genes: k141_190_56

4. Hydroxymethylpyrimidine kinase (ATP)
   4-Amino-5-hydroxymethyl-2-methylpyrimidine + ATP -> 4-Amino-2-methyl-5-phosphomethylpyrimidine + ADP + H+  (cytosol)
   Genes: k141_218_27

5. 6-hydroxymethyl-dihydropterin pyrophosphokinase
   6-hydroxymethyl dihydropterin + ATP -> 6-hydroxymethyl-dihydropterin pyrophosphate + AMP + H+  (cytosol)
   Genes: k141_208_60

6. Lipoate-ATP adenylate transferase
   ATP + H+ + Lipoate -> Lipoyl-AMP + Diphosphate  (cytosol)
   Genes: k141_223_43

7. Nicotinamide ribonucleotide phosphohydrolase
   H2O + NMN -> Phosphate + N Ribosylnicotinamide  (cytosol)
   Genes: k141_45_106

8. Purine-nucleoside phosphorylase
   Phosphate + N Ribosylnicotinamide <-> Nicotinamide + Alpha-D-Ribose 1-phosphate + H+  (cytosol)
   Genes: k141_223_41

9. Nucleotide phosphatase
   Nicotinate D-ribonucleoside + Phosphate <-> Nicotinate + Alpha-D-Ribose 1-phosphate + H+  (cytosol)
   Genes: k141_223_41

10. Pantothenate synthase
   Beta-Alanine + ATP + (R)-Pantoate -> AMP + (R)-Pantothenate + Diphosphate + H+  (cytosol)
   Genes: k141_43_7

11. Phosphopantothenate-cysteine ligase
   D-4'-Phosphopantothenate + CTP + L-Cysteine -> N-((R)-4-Phosphopantothenoyl)-L-cysteine + CMP + Diphosphate + H+  (cytosol)
   Genes: k141_190_45

12. Pyridoxal kinase
   ATP + Pyridoxal -> ADP + Pyridoxal 5'-phosphate + H+  (cytosol)
   Genes: k141_218_27

13. Riboflavin synthase
   4-(1-D-Ribitylamino)-5-aminouracil + 3,4-dihydroxy-2-butanone 4-phosphate -> 6,7-Dimethyl-8-(1-D-ribityl)lumazine + 2 H2O + Phosphate  (cytosol)
   Genes: k141_45_42

14. Staphyloferrin A Mediated Iron Acquisition
   Fe2+ + Staphyloferrin A <-> Iron bound extracellular staphyloferrin A  (extracellular space)
   Genes: k141_168_7 and k141_168_8 and k141_168_9

15. Staphyloferrin B Mediated Iron Acquisition
   Fe2+ + Staphyloferrin B <-> Iron bound extracellular staphyloferrin B  (extracellular space)
   Genes: k141_168_7 and k141_168_8 and k141_168_9

16. Superoxide dismutase
   2 Superoxide anion + 2 H+ -> Hydrogen peroxide + O2  (cytosol)
   Genes: k141_171_59

17. Hydrogen peroxide reductase (thioredoxin), EC 1.11.1.15, 1.11.1.16
   Hydrogen peroxide + Reduced thioredoxin -> 2 H2O + Oxidized thioredoxin  (cytosol)
   Genes: k141_104_39 or k141_168_25 or k141_9_16 or (k141_104_39 and k141_168_25) or (k141_104_39 and k141_9_16) or (k141_113_104 and k141_38_57) or (k141_168_25 and k141_9_16) or (k141_38_57 and k141_45_118) or (k141_38_57 and k141_9_16) or (k141_104_39 and k141_168_25 and k141_9_16) or (k141_113_104 and k141_168_25 and k141_168_26) or (k141_168_25 and k141_168_26 and k141_9_16)

18. Thiazole phosphate synthesis
   ATP + L-Cysteine + 1-deoxy-D-xylulose 5-phosphate + L-Tyrosine -> 4-Hydroxy-benzyl alcohol + 4-Methyl-5-(2-phosphoethyl)-thiazole + L-Alanine + AMP + CO2 + H2O + Diphosphate + H+  (cytosol)
   Genes: k141_113_50

19. Uroporphyrinogen methyltransferase
   2 S-Adenosyl-L-methionine + Uroporphyrinogen III -> 2 S-Adenosyl-L-homocysteine + Dihydrosirohydrochlorin + H+  (cytosol)
   Genes: k141_40_31

20. Glycine-cleavage complex
   GcvH N6-(lipoyl)lysine + Glycine + H+ -> CO2 + S-Aminomethyldihydrolipoylprotein (gcvH)  (cytosol)
   Genes: k141_153_40 and k141_153_41

21. Glycine cleavage complex
   S-Aminomethyldihydrolipoylprotein (gcvH) + 5,6,7,8-Tetrahydrofolate -> Dihydrolipolprotein (gcvH) + 5,10-Methylenetetrahydrofolate + Ammonium  (cytosol)
   Genes: k141_153_41 and k141_153_42

22. Glycine-cleavage complex
   Dihydrolipolprotein (gcvH) + NAD+ <-> GcvH N6-(lipoyl)lysine + H+ + NADH  (cytosol)
   Genes: k141_153_41 and k141_43_24

Genes: k141_45_11, k141_153_40, k141_153_41, k141_153_42, k141_43_24, k141_91_25, k141_190_56, k141_218_27, k141_208_60, k141_223_43, k141_45_106, k141_223_41, k141_43_7, k141_190_45, k141_45_42, k141_168_7, k141_168_8, k141_168_9, k141_171_59, k141_104_39, k141_168_25, k141_9_16, k141_113_104, k141_38_57, k141_45_118, k141_168_26, k141_113_50, k141_40_31